Microbial metabolism in diverse environments - Gynuella sunshinyii (part 2 of 2)
KEGG pathway gsn01120
Organism: Gynuella sunshinyii (Prokaryotes > Bacteria > other Gammaproteobacteria > Gynuella)
The steps and any description are KEGG's general ones. This genome's genes are matched to them by orthology.

Further reactions:
  3-Phospho-D-glycerate <=> 3-Phosphonooxypyruvate. 3-Phospho-D-glycerate + NAD+ <=> 3-Phosphonooxypyruvate + NADH + H+ (R01513, EC 1.1.1.95). Catalysed by D-3-phosphoglycerate dehydrogenase / 2-oxoglutarate reductase: YC6258_01711, YC6258_01825, YC6258_05324.
  Glycerone phosphate <=> Methylglyoxal. Glycerone phosphate <=> Methylglyoxal + Orthophosphate (R01016, EC 4.2.3.3). Catalysed by methylglyoxal synthase: YC6258_02888.
  D-Ribose 5-phosphate <=> 5-Phospho-alpha-D-ribose 1-diphosphate. ATP + D-Ribose 5-phosphate <=> AMP + 5-Phospho-alpha-D-ribose 1-diphosphate (R01049, EC 2.7.6.1). Catalysed by ribose-phosphate pyrophosphokinase: YC6258_01219, YC6258_04379.
  Glutaconyl-1-CoA <=> Crotonoyl-CoA. Glutaconyl-1-CoA <=> Crotonoyl-CoA + CO2 (R03028, EC 1.3.8.6, 7.2.4.5). Catalysed by carboxybiotin decarboxylase: YC6258_02542.
  L-Serine <=> O-Acetyl-L-serine. L-Serine + Acetyl-CoA <=> O-Acetyl-L-serine + CoA (R00586, EC 2.3.1.30). Catalysed by serine O-acetyltransferase: YC6258_02012, YC6258_04048.
  Hydrogen sulfide + O-Acetyl-L-serine <=> Acetate + L-Cysteine. O-Acetyl-L-serine + Hydrogen sulfide <=> L-Cysteine + Acetate (R00897, EC 2.5.1.47). Catalysed by cysteine synthase: YC6258_00461.
  L-Serine <=> 5,10-Methylenetetrahydromethanopterin. L-Serine + 5,6,7,8-Tetrahydromethanopterin <=> 5,10-Methylenetetrahydromethanopterin + Glycine + H2O (R09099, EC 2.1.2.1). Catalysed by glycine hydroxymethyltransferase: YC6258_05257.
  2-Phospho-D-glycerate <=> 3-Phospho-D-glycerate (R01518, EC 5.4.2.12). Catalysed by 2,3-bisphosphoglycerate-independent phosphoglycerate mutase: YC6258_01986.
  alpha-D-Glucose 6-phosphate <=> beta-D-Fructose 6-phosphate (R02740, EC 5.3.1.9). Catalysed by glucose-6-phosphate isomerase: YC6258_05219.
  4-Hydroxybenzoate <=> Phenol. 4-Hydroxybenzoate <=> Phenol + CO2 (R01238, EC 4.1.1.61). Catalysed by flavin prenyltransferase: YC6258_04834.
  Phenol <=> Catechol. Phenol + Oxygen + NADPH + H+ <=> Catechol + NADP+ + H2O (R00815, EC 1.14.13.7). Catalysed by phenol 2-monooxygenase (NADPH): YC6258_03595.
  3,4-Dihydroxybenzoate <=> 4-Carboxy-2-hydroxymuconate semialdehyde. 3,4-Dihydroxybenzoate + Oxygen <=> 4-Carboxy-2-hydroxymuconate semialdehyde (R01632, EC 1.13.11.8). Catalysed by protocatechuate 4,5-dioxygenase, alpha chain: YC6258_04093; protocatechuate 4,5-dioxygenase, beta chain: YC6258_04092.
  4-Hydroxybenzoate <=> 3,4-Dihydroxybenzoate. 4-Hydroxybenzoate + Oxygen + NADPH + H+ <=> 3,4-Dihydroxybenzoate + NADP+ + H2O (R01298, EC 1.14.13.2). Catalysed by p-hydroxybenzoate 3-monooxygenase: YC6258_04110.
  4-Hydroxybenzoate <=> 4-Hydroxybenzoyl-CoA. 4-Hydroxybenzoyl-CoA + H2O <=> 4-Hydroxybenzoate + CoA (R01301, EC 3.1.2.23). Catalysed by 4-hydroxybenzoyl-CoA thioesterase: YC6258_02578.
  S-(Hydroxymethyl)glutathione <=> S-Formylglutathione. S-(Hydroxymethyl)glutathione + NAD+ <=> S-Formylglutathione + NADH + H+ (R06983, EC 1.1.1.284). Catalysed by S-(hydroxymethyl)glutathione dehydrogenase / alcohol dehydrogenase: YC6258_04188.
  S-Formylglutathione <=> Formate. S-Formylglutathione + H2O <=> Formate + Glutathione (R00527, EC 3.1.2.12). Catalysed by S-formylglutathione hydrolase: YC6258_04189.
  3-Cresol <=> 2,3-Dihydroxytoluene. 3-Cresol + Oxygen + NADPH + H+ <=> 2,3-Dihydroxytoluene + NADP+ + H2O (R03566, EC 1.14.13.7). Catalysed by phenol 2-monooxygenase (NADPH): YC6258_03595.
  3-Hydroxybenzaldehyde <=> 3-Hydroxybenzoate. 3-Hydroxybenzaldehyde + NAD+ + H2O <=> 3-Hydroxybenzoate + NADH + H+ (R07667, EC 1.2.1.28). Catalysed by benzaldehyde dehydrogenase (NAD): YC6258_03684.
  4-Hydroxybenzaldehyde <=> 4-Hydroxybenzoate. 4-Hydroxybenzaldehyde + NAD+ + H2O <=> 4-Hydroxybenzoate + NADH + H+ (R01293, EC 1.2.1.28). Catalysed by benzaldehyde dehydrogenase (NAD): YC6258_03684.
  D-Gluconic acid <=> 6-Phospho-D-gluconate. ATP + D-Gluconic acid <=> ADP + 6-Phospho-D-gluconate (R01737, EC 2.7.1.12). Catalysed by gluconokinase: YC6258_05729.
  2-Dehydro-3-deoxy-D-gluconate <=> (4S)-4,6-Dihydroxy-2,5-dioxohexanoate. 2-Dehydro-3-deoxy-D-gluconate + NAD+ <=> (4S)-4,6-Dihydroxy-2,5-dioxohexanoate + NADH + H+ (R01542, EC 1.1.1.127). Catalysed by 2-dehydro-3-deoxy-D-gluconate 5-dehydrogenase: YC6258_01163, YC6258_03109.
  L-Aspartate 4-semialdehyde <=> (2S,4S)-4-Hydroxy-2,3,4,5-tetrahydrodipicolinate. L-Aspartate 4-semialdehyde + Pyruvate <=> (2S,4S)-4-Hydroxy-2,3,4,5-tetrahydrodipicolinate + H2O (R10147, EC 4.3.3.7). Catalysed by 4-hydroxy-tetrahydrodipicolinate synthase: YC6258_02593, YC6258_04521.
  Ectoine <=> 5-Hydroxyectoine. Ectoine + 2-Oxoglutarate + Oxygen <=> 5-Hydroxyectoine + Succinate + CO2 (R08050, EC 1.14.11.55). Catalysed by ectoine hydroxylase: YC6258_03085.
  2-Hydroxy-5-carboxymethylmuconate semialdehyde <=> 5-Carboxymethyl-2-hydroxymuconate. 2-Hydroxy-5-carboxymethylmuconate semialdehyde + NADP+ + H2O <=> 5-Carboxymethyl-2-hydroxymuconate + NADPH + H+ (R04419, EC 1.1.1.312). Catalysed by 2-hydroxy-4-carboxymuconate semialdehyde hemiacetal dehydrogenase: YC6258_04095.
  2-Oxohept-3-enedioate <=> 2,4-Dihydroxyhept-2-enedioate. 2-Oxohept-3-enedioate + H2O <=> 2,4-Dihydroxyhept-2-enedioate (R04132, EC 4.2.1.-). Catalysed by 2-oxo-hept-3-ene-1,7-dioate hydratase: YC6258_05648.
  3-Hydroxypimeloyl-CoA <=> 3-Oxopimeloyl-CoA. 3-Hydroxypimeloyl-CoA + NAD+ <=> 3-Oxopimeloyl-CoA + NADH + H+ (R05305, EC 1.1.1.35). Catalysed by 3-hydroxyacyl-CoA dehydrogenase / enoyl-CoA hydratase / 3-hydroxybutyryl-CoA epimerase / enoyl-CoA isomerase: YC6258_03325.
  3-Oxopimeloyl-CoA <=> Glutaryl-CoA. 3-Oxopimeloyl-CoA + CoA <=> Glutaryl-CoA + Acetyl-CoA (R05586, EC 2.3.1.16). Catalysed by acetyl-CoA acyltransferase: YC6258_03326.
  Xanthine <=> Urate. Xanthine + NAD+ + H2O <=> Urate + NADH + H+ (R02103, EC 1.17.1.4). Catalysed by xanthine dehydrogenase small subunit: YC6258_00083; xanthine dehydrogenase large subunit: YC6258_00082.
  5-Hydroxyisourate <=> 5-Hydroxy-2-oxo-4-ureido-2,5-dihydro-1H-imidazole-5-carboxylate. 5-Hydroxyisourate + H2O <=> 5-Hydroxy-2-oxo-4-ureido-2,5-dihydro-1H-imidazole-5-carboxylate (R06601, EC 3.5.2.17). Catalysed by 5-hydroxyisourate hydrolase: YC6258_00079.
  5-Hydroxy-2-oxo-4-ureido-2,5-dihydro-1H-imidazole-5-carboxylate <=> (S)-Allantoin. 5-Hydroxy-2-oxo-4-ureido-2,5-dihydro-1H-imidazole-5-carboxylate <=> (S)-Allantoin + CO2 (R06604, EC 4.1.1.97). Catalysed by 2-oxo-4-hydroxy-4-carboxy-5-ureidoimidazoline decarboxylase: YC6258_00080.
  (S)-Allantoin <=> Allantoate. (S)-Allantoin + H2O <=> Allantoate (R02425, EC 3.5.2.5). Catalysed by allantoinase: YC6258_00084.
  Urea <=> HCO3- + Ammonia. Urea + 2 H2O <=> HCO3- + 2 Ammonia (R13420, EC 3.5.1.5). Catalysed by urease subunit alpha: YC6258_04646; urease subunit beta: YC6258_04647; urease subunit gamma: YC6258_04648.
  Ammonia <=> L-Glutamine. ATP + L-Glutamate + Ammonia <=> ADP + Orthophosphate + L-Glutamine (R00253, EC 6.3.1.2). Catalysed by glutamine synthetase: YC6258_01980, YC6258_05860, YC6258_05863.
  Allantoate <=> (S)-Ureidoglycine. Allantoate + H2O <=> (S)-Ureidoglycine + Ammonia + CO2 (R02423, EC 3.5.3.9). Catalysed by allantoate deiminase: YC6258_01385.
  (S)-Allantoin <=> (R)(-)-Allantoin (R03925, EC 5.1.99.3). Catalysed by allantoin racemase: YC6258_00684.
  Acrylic acid <=> Acrylamide. Acrylic acid + Ammonia <=> Acrylamide + H2O (R05551, EC 3.5.1.4). Catalysed by amidase: YC6258_01381.
  3'-Phosphoadenylyl sulfate <=> Adenylyl sulfate. 3'-Phosphoadenylyl sulfate + H2O <=> Adenylyl sulfate + Orthophosphate (R00508, EC 3.1.3.7). Catalysed by 3'(2'), 5'-bisphosphate nucleotidase: YC6258_05321, YC6258_05712.
  O-Succinyl-L-homoserine + Hydrogen sulfide <=> L-Homocysteine + Succinate (R01288, EC 2.5.1.-). Catalysed by O-succinylhomoserine sulfhydrylase: YC6258_00288.
  Hydrogen sulfide <=> Polysulfide. n Hydrogen sulfide + n Quinone <=> Polysulfide + n Hydroquinone (R10152, EC 1.8.5.4). Catalysed by sulfide:quinone oxidoreductase: YC6258_04147.
  Nitrogen <=> Ammonia. 16 ATP + Nitrogen + 8 Reduced ferredoxin + 8 H+ + 16 H2O <=> 16 Orthophosphate + 16 ADP + 8 Oxidized ferredoxin + 2 Ammonia + Hydrogen (R05185, EC 1.18.6.1). Catalysed by nitrogenase molybdenum-iron protein alpha chain: YC6258_01911; nitrogenase iron protein NifH: YC6258_01910; nitrogenase molybdenum-iron protein beta chain: YC6258_01912.
  Thiosulfate <=> Sulfite. Thiosulfate + Cyanide ion <=> Sulfite + Thiocyanate (R01931, EC 2.8.1.1). Catalysed by thiosulfate/3-mercaptopyruvate sulfurtransferase: YC6258_04384; thiosulfate sulfurtransferase: YC6258_00879, YC6258_04989; thiosulfate sulfurtransferase: YC6258_02278, YC6258_04575.
  Parapyruvate <=> Pyruvate. Parapyruvate <=> 2 Pyruvate (R00008, EC 4.1.3.17). Catalysed by 4-hydroxy-4-methyl-2-oxoglutarate aldolase: YC6258_04099.
  D-Glucose 1-phosphate <=> UDP-glucose. UTP + D-Glucose 1-phosphate <=> Diphosphate + UDP-glucose (R00289, EC 2.7.7.9). Catalysed by UTP--glucose-1-phosphate uridylyltransferase: YC6258_02916.
  UDP-glucose <=> UDP-glucuronate. UDP-glucose + H2O + 2 NAD+ <=> UDP-glucuronate + 2 NADH + 2 H+ (R00286, EC 1.1.1.22). Catalysed by UDPglucose 6-dehydrogenase: YC6258_03246.
  4-Carboxy-4-hydroxy-2-oxoadipate <=> Pyruvate + Oxaloacetate. 4-Carboxy-4-hydroxy-2-oxoadipate <=> Oxaloacetate + Pyruvate (R00350, EC 4.1.3.17). Catalysed by 4-hydroxy-4-methyl-2-oxoglutarate aldolase: YC6258_04099.
  O-Phospho-L-serine <=> L-Serine. O-Phospho-L-serine + H2O <=> L-Serine + Orthophosphate (R00582, EC 3.1.3.3). Catalysed by phosphoserine phosphatase: YC6258_01028, YC6258_02005; phosphoserine / homoserine phosphotransferase: YC6258_03792.
  (R)-Lactate <=> Pyruvate. (R)-Lactate + NAD+ <=> Pyruvate + NADH + H+ (R00704, EC 1.1.1.28). Catalysed by D-lactate dehydrogenase: YC6258_03864.
  Ethanol <=> Acetaldehyde. Ethanol + NADP+ <=> Acetaldehyde + NADPH + H+ (R00746, EC 1.1.1.2). Catalysed by alcohol dehydrogenase (NADP+): YC6258_04001.
  Ethanol <=> Acetaldehyde. Ethanol + NAD+ <=> Acetaldehyde + NADH + H+ (R00754, EC 1.1.1.1). Catalysed by S-(hydroxymethyl)glutathione dehydrogenase / alcohol dehydrogenase: YC6258_04188; acetaldehyde dehydrogenase / alcohol dehydrogenase: YC6258_04924; alcohol dehydrogenase, propanol-preferring: YC6258_02120, YC6258_04088.
  D-Fructose 1-phosphate <=> Glycerone phosphate. D-Fructose 1-phosphate <=> Glycerone phosphate + D-Glyceraldehyde (R02568, EC 4.1.2.13). Catalysed by fructose-bisphosphate aldolase, class II: YC6258_01814.
  D-Glucose 1-phosphate <=> alpha-D-Glucose. D-Glucose 1-phosphate + H2O <=> alpha-D-Glucose + Orthophosphate (R00947, EC 3.1.3.10). Catalysed by glucose-1-phosphatase: YC6258_00600.
  alpha-D-Glucose <=> beta-D-Glucose (R01602, EC 5.1.3.3). Catalysed by aldose 1-epimerase: YC6258_04342.
  beta-D-Glucose <=> beta-D-Glucose 6-phosphate. ATP + beta-D-Glucose <=> ADP + beta-D-Glucose 6-phosphate (R01600, EC 2.7.1.2). Catalysed by glucokinase: YC6258_02926.
  alpha-D-Glucose <=> alpha-D-Glucose 6-phosphate. ATP + alpha-D-Glucose <=> ADP + alpha-D-Glucose 6-phosphate (R01786, EC 2.7.1.2). Catalysed by glucokinase: YC6258_02926.
  D-Glucose 1-phosphate <=> alpha-D-Glucose 6-phosphate (R00959, EC 5.4.2.2). Catalysed by phosphomannomutase / phosphoglucomutase: YC6258_01082.
  Butanal <=> Butanoyl-CoA. Butanal + CoA + NAD+ <=> Butanoyl-CoA + NADH + H+ (R01172, EC 1.2.1.10). Catalysed by acetaldehyde dehydrogenase / alcohol dehydrogenase: YC6258_04924.
  Butanoyl-CoA <=> Crotonoyl-CoA. Butanoyl-CoA + NAD+ <=> Crotonoyl-CoA + NADH + H+ (R01171, EC 1.3.1.44). Catalysed by enoyl-[acyl-carrier protein] reductase / trans-2-enoyl-CoA reductase (NAD+): YC6258_03357.
  myo-Inositol <=> 2,4,6/3,5-Pentahydroxycyclohexanone. myo-Inositol + NAD+ <=> 2,4,6/3,5-Pentahydroxycyclohexanone + NADH + H+ (R01183, EC 1.1.1.18). Catalysed by myo-inositol 2-dehydrogenase / D-chiro-inositol 1-dehydrogenase: YC6258_01171, YC6258_01233.
  2,4,6/3,5-Pentahydroxycyclohexanone <=> 3D-3,5/4-Trihydroxycyclohexane-1,2-dione. 2,4,6/3,5-Pentahydroxycyclohexanone <=> 3D-3,5/4-Trihydroxycyclohexane-1,2-dione + H2O (R02782, EC 4.2.1.44). Catalysed by inosose dehydratase: YC6258_05349.
  3D-3,5/4-Trihydroxycyclohexane-1,2-dione <=> 5-Deoxy-D-glucuronate. 3D-3,5/4-Trihydroxycyclohexane-1,2-dione + H2O <=> 5-Deoxy-D-glucuronate (R08603, EC 3.7.1.22). Catalysed by 3D-(3,5/4)-trihydroxycyclohexane-1,2-dione acylhydrolase (decyclizing): YC6258_05347.
  5-Deoxy-D-glucuronate <=> 2-Deoxy-5-keto-D-gluconic acid (R08503, EC 5.3.1.30). Catalysed by 5-deoxy-glucuronate isomerase: YC6258_05356.
  2-Deoxy-5-keto-D-gluconic acid <=> 2-Deoxy-5-keto-D-gluconic acid 6-phosphate. 2-Deoxy-5-keto-D-gluconic acid + ATP <=> 2-Deoxy-5-keto-D-gluconic acid 6-phosphate + ADP (R05661, EC 2.7.1.92). Catalysed by 5-dehydro-2-deoxygluconokinase: YC6258_05346.
  Benzoyl phosphate <=> Benzoate. Benzoyl phosphate + H2O <=> Benzoate + Orthophosphate (R01421, EC 3.6.1.7). Catalysed by acylphosphatase: YC6258_05610.
  D-Glucuronate <=> D-Fructuronate (R01482, EC 5.3.1.12). Catalysed by glucuronate isomerase: YC6258_02778, YC6258_05022.
  Pyridoxine <=> Pyridoxal. Pyridoxine + NADP+ <=> Pyridoxal + NADPH + H+ (R01708, EC 1.1.1.65). Catalysed by pyridoxine 4-dehydrogenase: YC6258_03711.
  Pyridoxamine <=> Pyridoxal. Pyridoxamine + H2O + Oxygen <=> Pyridoxal + Ammonia + Hydrogen peroxide (R01710, EC 1.4.3.5). Catalysed by pyridoxamine 5'-phosphate oxidase: YC6258_04427.
  Pyridoxine <=> Pyridoxal. Pyridoxine + Oxygen <=> Pyridoxal + Hydrogen peroxide (R01711, EC 1.4.3.5). Catalysed by pyridoxamine 5'-phosphate oxidase: YC6258_04427.
  L-Homoserine <=> O-Phospho-L-homoserine. ATP + L-Homoserine <=> ADP + O-Phospho-L-homoserine (R01771, EC 2.7.1.39). Catalysed by phosphoserine / homoserine phosphotransferase: YC6258_03792; homoserine kinase type II: YC6258_01099.
  O-Phospho-L-homoserine <=> L-Threonine. O-Phospho-L-homoserine + H2O <=> L-Threonine + Orthophosphate (R01466, EC 4.2.3.1). Catalysed by threonine synthase: YC6258_02444.
  L-Threonine <=> Glycine. L-Threonine <=> Glycine + Acetaldehyde (R00751, EC 4.1.2.48). Catalysed by threonine aldolase: YC6258_04973.
  L-Homoserine <=> L-Aspartate 4-semialdehyde. L-Homoserine + NAD+ <=> L-Aspartate 4-semialdehyde + NADH + H+ (R01773, EC 1.1.1.3). Catalysed by homoserine dehydrogenase: YC6258_02443.
  L-Homoserine <=> L-Aspartate 4-semialdehyde. L-Homoserine + NADP+ <=> L-Aspartate 4-semialdehyde + NADPH + H+ (R01775, EC 1.1.1.3). Catalysed by homoserine dehydrogenase: YC6258_02443.
  L-Homoserine <=> O-Succinyl-L-homoserine. Succinyl-CoA + L-Homoserine <=> CoA + O-Succinyl-L-homoserine (R01777, EC 2.3.1.46). Catalysed by homoserine O-acetyltransferase/O-succinyltransferase: YC6258_00868.
  Pectate <=> 4-(4-Deoxy-alpha-D-gluc-4-enuronosyl)-D-galacturonate. Pectate <=> 4-(4-Deoxy-alpha-D-gluc-4-enuronosyl)-D-galacturonate + Pectate (R02361, EC 4.2.2.2). Catalysed by pectate lyase: YC6258_00794, YC6258_01255, YC6258_03195, YC6258_03527, YC6258_04000.
  4-(4-Deoxy-alpha-D-gluc-4-enuronosyl)-D-galacturonate <=> 5-Dehydro-4-deoxy-D-glucuronate. 4-(4-Deoxy-alpha-D-gluc-4-enuronosyl)-D-galacturonate <=> 2 5-Dehydro-4-deoxy-D-glucuronate (R04382, EC 4.2.2.6). Catalysed by oligogalacturonide lyase: YC6258_01155.
  L-Rhamnose <=> L-Rhamnulose (R02437, EC 5.3.1.14). Catalysed by L-rhamnose isomerase / sugar isomerase: YC6258_04554.
  (S)-Lactate <=> Pyruvate. (S)-Lactate + NAD+ <=> Pyruvate + NADH + H+ (R00703, EC 1.1.1.27). Catalysed by L-lactate dehydrogenase: YC6258_05923.
  D-Mannonate <=> D-Fructuronate. D-Mannonate + NAD+ <=> D-Fructuronate + NADH + H+ (R02454, EC 1.1.1.57). Catalysed by fructuronate reductase: YC6258_04009, YC6258_05021.
  4-Hydroxyphenylacetate <=> 3,4-Dihydroxyphenylacetate. 4-Hydroxyphenylacetate + Oxygen + NADH + H+ <=> 3,4-Dihydroxyphenylacetate + NAD+ + H2O (R02698, EC 1.14.14.9). Catalysed by 4-hydroxyphenylacetate 3-monooxygenase: YC6258_01805, YC6258_05643.
  N-Succinyl-LL-2,6-diaminoheptanedioate <=> LL-2,6-Diaminoheptanedioate. N-Succinyl-LL-2,6-diaminoheptanedioate + H2O <=> Succinate + LL-2,6-Diaminoheptanedioate (R02734, EC 3.5.1.18). Catalysed by succinyl-diaminopimelate desuccinylase: YC6258_04720.
  LL-2,6-Diaminoheptanedioate <=> meso-2,6-Diaminoheptanedioate (R02735, EC 5.1.1.7). Catalysed by diaminopimelate epimerase: YC6258_01093.
  meso-2,6-Diaminoheptanedioate <=> L-Lysine. meso-2,6-Diaminoheptanedioate <=> L-Lysine + CO2 (R00451, EC 4.1.1.20). Catalysed by diaminopimelate decarboxylase: YC6258_01094, YC6258_01802.
  Vanillate <=> 3,4-Dihydroxybenzoate. Vanillate + Oxygen + NADH + H+ <=> 3,4-Dihydroxybenzoate + NAD+ + H2O + Formaldehyde (R05274, EC 1.14.13.82). Catalysed by vanillate monooxygenase: YC6258_03914; vanillate monooxygenase ferredoxin subunit: YC6258_03913.
  L-Fuculose 1-phosphate <=> (S)-Lactaldehyde + Glycerone phosphate. L-Fuculose 1-phosphate <=> Glycerone phosphate + (S)-Lactaldehyde (R02262, EC 4.1.2.17). Catalysed by L-fuculose-phosphate aldolase: YC6258_01970.
  D-Fructose <=> D-Fructose 1-phosphate. Protein N(pi)-phospho-L-histidine + D-Fructose <=> Protein histidine + D-Fructose 1-phosphate (R03232, EC 2.7.1.202). Catalysed by fructose PTS system EIIA component: YC6258_05592; fructose PTS system EIIBC or EIIC component: YC6258_03078.
  7-Methyl-3-oxo-6-octenoyl-CoA <=> 5-Methylhex-4-enoyl-CoA + Acetyl-CoA. 7-Methyl-3-oxo-6-octenoyl-CoA + CoA <=> 5-Methylhex-4-enoyl-CoA + Acetyl-CoA (R08091, EC 2.3.1.16). Catalysed by acetyl-CoA acyltransferase: YC6258_03326.
  (2E)-5-Methylhexa-2,4-dienoyl-CoA <=> 3-Hydroxy-5-methylhex-4-enoyl-CoA. (2E)-5-Methylhexa-2,4-dienoyl-CoA + H2O <=> 3-Hydroxy-5-methylhex-4-enoyl-CoA (R08093, EC 4.2.1.17). Catalysed by 3-hydroxyacyl-CoA dehydrogenase / enoyl-CoA hydratase / 3-hydroxybutyryl-CoA epimerase / enoyl-CoA isomerase: YC6258_03325.
  3-Hydroxy-5-methylhex-4-enoyl-CoA <=> 5-Methyl-3-oxo-4-hexenoyl-CoA. 3-Hydroxy-5-methylhex-4-enoyl-CoA + NAD+ <=> 5-Methyl-3-oxo-4-hexenoyl-CoA + NADH + H+ (R08094, EC 1.1.1.35). Catalysed by 3-hydroxyacyl-CoA dehydrogenase / enoyl-CoA hydratase / 3-hydroxybutyryl-CoA epimerase / enoyl-CoA isomerase: YC6258_03325.
  5-Methyl-3-oxo-4-hexenoyl-CoA <=> 3-Methylcrotonyl-CoA. 5-Methyl-3-oxo-4-hexenoyl-CoA + CoA <=> 3-Methylcrotonyl-CoA + Acetyl-CoA (R08095, EC 2.3.1.16). Catalysed by acetyl-CoA acyltransferase: YC6258_03326.
  O-Phospho-L-serine <=> 3-Phosphonooxypyruvate. O-Phospho-L-serine + 2-Oxoglutarate <=> 3-Phosphonooxypyruvate + L-Glutamate (R04173, EC 2.6.1.52). Catalysed by phosphoserine aminotransferase: YC6258_04418.
  2,3,4,5-Tetrahydrodipicolinate <=> (2S,4S)-4-Hydroxy-2,3,4,5-tetrahydrodipicolinate. 2,3,4,5-Tetrahydrodipicolinate + NAD+ + H2O <=> (2S,4S)-4-Hydroxy-2,3,4,5-tetrahydrodipicolinate + NADH + H+ (R04198, EC 1.17.1.8). Catalysed by 4-hydroxy-tetrahydrodipicolinate reductase: YC6258_00093, YC6258_05507.
  2,3,4,5-Tetrahydrodipicolinate <=> (2S,4S)-4-Hydroxy-2,3,4,5-tetrahydrodipicolinate. 2,3,4,5-Tetrahydrodipicolinate + NADP+ + H2O <=> (2S,4S)-4-Hydroxy-2,3,4,5-tetrahydrodipicolinate + NADPH + H+ (R04199, EC 1.17.1.8). Catalysed by 4-hydroxy-tetrahydrodipicolinate reductase: YC6258_00093, YC6258_05507.
  2-Hydroxy-2-hydropyrone-4,6-dicarboxylate <=> 2-Pyrone-4,6-dicarboxylate. 2-Hydroxy-2-hydropyrone-4,6-dicarboxylate + NAD+ <=> 2-Pyrone-4,6-dicarboxylate + NADH + H+ (R04278, EC 1.1.1.312). Catalysed by 2-hydroxy-4-carboxymuconate semialdehyde hemiacetal dehydrogenase: YC6258_04095.
  2-Pyrone-4,6-dicarboxylate <=> (1E)-4-Oxobut-1-ene-1,2,4-tricarboxylate. 2-Pyrone-4,6-dicarboxylate + H2O <=> (1E)-4-Oxobut-1-ene-1,2,4-tricarboxylate (R04277, EC 3.1.1.57). Catalysed by 2-pyrone-4,6-dicarboxylate lactonase: YC6258_04097.
  2-Hydroxy-2-hydropyrone-4,6-dicarboxylate <=> 2-Pyrone-4,6-dicarboxylate. 2-Hydroxy-2-hydropyrone-4,6-dicarboxylate + NADP+ <=> 2-Pyrone-4,6-dicarboxylate + NADPH + H+ (R04279, EC 1.1.1.312). Catalysed by 2-hydroxy-4-carboxymuconate semialdehyde hemiacetal dehydrogenase: YC6258_04095.
  2,3,4,5-Tetrahydrodipicolinate <=> N-Succinyl-2-L-amino-6-oxoheptanedioate. Succinyl-CoA + 2,3,4,5-Tetrahydrodipicolinate + H2O <=> CoA + N-Succinyl-2-L-amino-6-oxoheptanedioate (R04365, EC 2.3.1.117). Catalysed by 2,3,4,5-tetrahydropyridine-2,6-dicarboxylate N-succinyltransferase: YC6258_02630.
  N-Succinyl-LL-2,6-diaminoheptanedioate <=> N-Succinyl-2-L-amino-6-oxoheptanedioate. N-Succinyl-LL-2,6-diaminoheptanedioate + 2-Oxoglutarate <=> N-Succinyl-2-L-amino-6-oxoheptanedioate + L-Glutamate (R04475, EC 2.6.1.17). Catalysed by N-succinyldiaminopimelate aminotransferase: YC6258_02632.
  4-Carboxy-4-hydroxy-2-oxoadipate <=> (1E,3E)-4-Hydroxybuta-1,3-diene-1,2,4-tricarboxylate. 4-Carboxy-4-hydroxy-2-oxoadipate <=> (1E)-4-Oxobut-1-ene-1,2,4-tricarboxylate + H2O (R04478, EC 4.2.1.83). Catalysed by 4-oxalmesaconate hydratase: YC6258_04966.
  (1E,3E)-4-Hydroxybuta-1,3-diene-1,2,4-tricarboxylate <=> (1E)-4-Oxobut-1-ene-1,2,4-tricarboxylate. (1E)-4-Oxobut-1-ene-1,2,4-tricarboxylate <=> (1E,3E)-4-Hydroxybuta-1,3-diene-1,2,4-tricarboxylate (R07839, EC 5.3.2.8). Catalysed by 4-oxalomesaconate tautomerase: YC6258_04098.
  Chloroacetic acid <=> Glycolate. Chloroacetic acid + H2O <=> Glycolate + Hydrochloric acid (R05287, EC 3.8.1.2). Catalysed by 2-haloacid dehalogenase: YC6258_00352.
  trans-3-Chloro-2-propene-1-ol <=> trans-3-Chloroallyl aldehyde. trans-3-Chloro-2-propene-1-ol + NAD+ <=> trans-3-Chloroallyl aldehyde + NADH + H+ (R05233, EC 1.1.1.1). Catalysed by S-(hydroxymethyl)glutathione dehydrogenase / alcohol dehydrogenase: YC6258_04188; acetaldehyde dehydrogenase / alcohol dehydrogenase: YC6258_04924; alcohol dehydrogenase, propanol-preferring: YC6258_02120, YC6258_04088.
  cis-3-Chloro-2-propene-1-ol <=> cis-3-Chloroallyl aldehyde. cis-3-Chloro-2-propene-1-ol + NAD+ <=> cis-3-Chloroallyl aldehyde + NADH + H+ (R05234, EC 1.1.1.1). Catalysed by S-(hydroxymethyl)glutathione dehydrogenase / alcohol dehydrogenase: YC6258_04188; acetaldehyde dehydrogenase / alcohol dehydrogenase: YC6258_04924; alcohol dehydrogenase, propanol-preferring: YC6258_02120, YC6258_04088.
  Benzoylacetyl-CoA <=> Benzoyl-CoA. Benzoylacetyl-CoA + CoA <=> Benzoyl-CoA + Acetyl-CoA (R05506, EC 2.3.1.16). Catalysed by acetyl-CoA acyltransferase: YC6258_03326.
  Phenylpropanoate <=> trans-Cinnamate. Phenylpropanoate + NAD+ <=> trans-Cinnamate + NADH + H+ (R02252, EC 1.3.1.31). Catalysed by 2-enoate reductase: YC6258_02236.
  Urea-1-carboxylate <=> CO2. Urea-1-carboxylate + H2O <=> 2 CO2 + 2 Ammonia (R00005, EC 3.5.1.54). Catalysed by allophanate hydrolase: YC6258_03691.
  D-Mannonate <=> 2-Dehydro-3-deoxy-D-gluconate. D-Mannonate <=> 2-Dehydro-3-deoxy-D-gluconate + H2O (R05606, EC 4.2.1.8). Catalysed by mannonate dehydratase: YC6258_04003; mannonate dehydratase: YC6258_05020.
  Ferulate <=> Feruloyl-CoA. Ferulate + CoA + ATP <=> Feruloyl-CoA + Products of ATP breakdown (R05744, EC 6.2.1.34). Catalysed by trans-feruloyl-CoA synthase: YC6258_02867.
  1-Hydroxymethylnaphthalene <=> 1-Naphthaldehyde. 1-Hydroxymethylnaphthalene + NAD+ <=> 1-Naphthaldehyde + NADH + H+ (R06917, EC 1.1.1.1). Catalysed by S-(hydroxymethyl)glutathione dehydrogenase / alcohol dehydrogenase: YC6258_04188; acetaldehyde dehydrogenase / alcohol dehydrogenase: YC6258_04924; alcohol dehydrogenase, propanol-preferring: YC6258_02120, YC6258_04088.
  (2-Naphthyl)methanol <=> 2-Naphthaldehyde. (2-Naphthyl)methanol + NAD+ <=> 2-Naphthaldehyde + NADH + H+ (R06927, EC 1.1.1.1). Catalysed by S-(hydroxymethyl)glutathione dehydrogenase / alcohol dehydrogenase: YC6258_04188; acetaldehyde dehydrogenase / alcohol dehydrogenase: YC6258_04924; alcohol dehydrogenase, propanol-preferring: YC6258_02120, YC6258_04088.
  2-Phenylacetamide <=> Phenylacetic acid. 2-Phenylacetamide + H2O <=> Phenylacetic acid + Ammonia (R02540, EC 3.5.1.4). Catalysed by amidase: YC6258_01381.
  Phenylacetonitrile <=> Phenylacetic acid. Phenylacetonitrile + 2 H2O <=> Phenylacetic acid + Ammonia (R07855, EC 3.5.5.1). Catalysed by nitrilase: YC6258_01023.
  Benzonitrile <=> Benzoate. Benzonitrile + 2 H2O <=> Benzoate + Ammonia (R05591, EC 3.5.5.1). Catalysed by nitrilase: YC6258_01023.
  Benzamide <=> Benzoate. Benzamide + H2O <=> Benzoate + Ammonia (R05590, EC 3.5.1.4). Catalysed by amidase: YC6258_01381.
  3-O-Methylgallate <=> 2-Pyrone-4,6-dicarboxylate. 3-O-Methylgallate + Oxygen <=> 2-Pyrone-4,6-dicarboxylate + Methanol (R04280, EC 1.13.11.8). Catalysed by protocatechuate 4,5-dioxygenase, alpha chain: YC6258_04093; protocatechuate 4,5-dioxygenase, beta chain: YC6258_04092.
  Gallate <=> (1E)-4-Oxobut-1-ene-1,2,4-tricarboxylate. Gallate + Oxygen <=> (1E)-4-Oxobut-1-ene-1,2,4-tricarboxylate (R09565, EC 1.13.11.8). Catalysed by protocatechuate 4,5-dioxygenase, alpha chain: YC6258_04093; protocatechuate 4,5-dioxygenase, beta chain: YC6258_04092.
  3-O-Methylgallate <=> 4-Carboxy-2-hydroxy-6-methoxy-6-oxohexa-2,4-dienoate. 3-O-Methylgallate + Oxygen <=> 4-Carboxy-2-hydroxy-6-methoxy-6-oxohexa-2,4-dienoate (R09272, EC 1.13.11.8). Catalysed by protocatechuate 4,5-dioxygenase, alpha chain: YC6258_04093; protocatechuate 4,5-dioxygenase, beta chain: YC6258_04092.
  1D-chiro-Inositol <=> 1-Keto-D-chiro-inositol. 1D-chiro-Inositol + NAD+ <=> 1-Keto-D-chiro-inositol + NADH + H+ (R09951, EC 1.1.1.369). Catalysed by myo-inositol 2-dehydrogenase / D-chiro-inositol 1-dehydrogenase: YC6258_01171, YC6258_01233.
  1-Keto-D-chiro-inositol <=> 2,4,6/3,5-Pentahydroxycyclohexanone (R09952, EC 5.3.99.11). Catalysed by 2-keto-myo-inositol isomerase: YC6258_05341.
  Oxamate <=> Ammonia + Oxalate. Oxamate + H2O <=> Oxalate + Ammonia (R11617, EC 3.5.1.126). Catalysed by oxamate amidohydrolase: YC6258_01382.
  (2R)-2-Hydroxy-4-(methylsulfanyl)butanoate <=> (2R)-4-(Dimethylsulfaniumyl)-2-hydroxybutanoate. S-Adenosyl-L-methionine + (2R)-2-Hydroxy-4-(methylsulfanyl)butanoate <=> S-Adenosyl-L-homocysteine + (2R)-4-(Dimethylsulfaniumyl)-2-hydroxybutanoate (R12666, EC 2.1.1.373). Catalysed by MTHB methyltransferase / DMSHB decarboxylase: YC6258_01362.
  (2R)-4-(Dimethylsulfaniumyl)-2-hydroxybutanoate <=> S,S-Dimethyl-beta-propiothetin (R13447). Catalysed by MTHB methyltransferase / DMSHB decarboxylase: YC6258_01362.
  3,24-Dioxocholest-4-en-26-oyl-CoA <=> 3-Oxochol-4-en-24-oyl-CoA. 3,24-Dioxocholest-4-en-26-oyl-CoA + CoA <=> 3-Oxochol-4-en-24-oyl-CoA + Propanoyl-CoA (R13467, EC 2.3.1.16). Catalysed by acetyl-CoA acyltransferase: YC6258_03326.
  3,22-Dioxochol-4-en-24-oyl-CoA <=> 3-Oxopregnene-20-carboxyl-CoA. 3,22-Dioxochol-4-en-24-oyl-CoA + CoA <=> 3-Oxopregnene-20-carboxyl-CoA + Acetyl-CoA (R13471, EC 2.3.1.16). Catalysed by acetyl-CoA acyltransferase: YC6258_03326.
  3-[(3aS,4S,5R,7aS)-5-Hydroxy-7a-methyl-1-oxooctahydro-1H-inden-4-yl]-3-oxopropanoyl-CoA <=> (3aS,4S,5R,7aS)-5-Hydroxy-7a-methyl-1-oxooctahydro-1H-indene-4-carboxyl-CoA + Acetyl-CoA. 3-[(3aS,4S,5R,7aS)-5-Hydroxy-7a-methyl-1-oxooctahydro-1H-inden-4-yl]-3-oxopropanoyl-CoA + CoA <=> (3aS,4S,5R,7aS)-5-Hydroxy-7a-methyl-1-oxooctahydro-1H-indene-4-carboxyl-CoA + Acetyl-CoA (R13479, EC 2.3.1.16). Catalysed by acetyl-CoA acyltransferase: YC6258_03326.
  9-Carboxy-6-methyl-3,7-dioxononanoyl-CoA <=> 7-Carboxy-4-methyl-5-oxoheptanoyl-CoA. 9-Carboxy-6-methyl-3,7-dioxononanoyl-CoA + CoA <=> 7-Carboxy-4-methyl-5-oxoheptanoyl-CoA + Acetyl-CoA (R13483, EC 2.3.1.16). Catalysed by acetyl-CoA acyltransferase: YC6258_03326.
  Guanidine <=> Carboxyguanidine. ATP + Guanidine + HCO3- <=> ADP + Orthophosphate + Carboxyguanidine (R13626, EC 6.3.4.26). Catalysed by urea/guanidine carboxylase: YC6258_03692.
  Carboxyguanidine <=> Urea-1-carboxylate. Carboxyguanidine + H2O <=> Urea-1-carboxylate + Ammonia (R13628, EC 3.5.1.140). Catalysed by carboxyguanidine deiminase: YC6258_03694; carboxyguanidine deiminase: YC6258_03693.

Other genes on the map:
  YC6258_01162: 5-keto 4-deoxyuronate isomerase [K01815; EC 5.3.1.17]
  YC6258_03918: enoyl-CoA hydratase/carnithine racemase [K18383; EC 4.1.2.61]
  YC6258_01154: putative conserved protein, contains double-stranded beta-helix domain [K26933; EC 4.2.99.25]

Modules complete in this genome:
  Ectoine biosynthesis, aspartate => ectoine (M00033)
  Pentose phosphate pathway (Pentose phosphate cycle) (M00004)
  Pentose phosphate pathway, oxidative phase, glucose-6P => ribulose-5P (M00006)
  Pentose phosphate pathway, non-oxidative phase, fructose-6P => ribose-5P (M00007)
  Entner-Doudoroff pathway, glucose-6P => glyceraldehyde-3P + pyruvate (M00008)
  Dissimilatory nitrate reduction, nitrate => ammonia (M00530)
  Galacturonate degradation, bacteria, galacturonate => pyruvate + glyceraldehyde-3P (M00631)
  CAM (Crassulacean acid metabolism), dark (M00168)
  Nitrogen fixation, nitrogen => ammonia (M00175)
  Methylcitrate cycle (M00982)
